2-oxoglutarate decarboxylation to succinyl-CoA in Physcomitrium patens
Subsystem of Physcomitrella_patens_SEED_model (dengxiao01/model_contorl), a genome-scale metabolic model of Physcomitrium patens. It holds 3 reactions and 7 genes.
The model file names no subsystems; reactions are grouped by the subsystem or pathway that their identifiers have in BiGG, VMH, KEGG or MetaCyc, so a group may be only a fragment of its pathway.

- CO2 + Oxo-glutarate-dehydro-suc-DH-lipoyl -> 2-Oxoglutarate + 2 H+ + Oxo-glutarate-dehydrogenase-lipoyl in the mitochondria_0. alpha ketoglutarate dehydrogenase m0 (EC 1.2.4.2), encoded by Phpat.006G068100.1 or Phpat.023G022300.1 or Phpat.006G033600.1.
- NAD + Oxo-glutarate-dehydrogenase-DH-lipoyl <-> NADH + H+ + Oxo-glutarate-dehydrogenase-lipoyl in the mitochondria_0. RXN-7716 (EC 1.8.1.4), encoded by Phpat.017G052600.1 or Phpat.014G104900.1.
- CoA + Oxo-glutarate-dehydro-suc-DH-lipoyl -> H+ + Succinyl-CoA + Oxo-glutarate-dehydrogenase-DH-lipoyl in the mitochondria_0. dihydrolipoyllysine residue succinyltransferase m0 (EC 2.3.1.61), encoded by Phpat.005G093800.1 or Phpat.007G083800.1.